Pathway: Biosynthesis of secondary metabolites - Sphaerospermopsis kisseleviana (part 3 of 3)
KEGG pathway skv01110
Organism: Sphaerospermopsis kisseleviana (Prokaryotes > Bacteria > Cyanobacteriota > Sphaerospermopsis)
Derived from the reference map by orthology, which does not show that the pathway is active here.
Only part of this genome's gene assignments is listed here.

[Further reactions]
* L-Homocysteine <=> L-Methionine. 5-Methyltetrahydrofolate + L-Homocysteine <=> Tetrahydrofolate + L-Methionine (R00946, EC 2.1.1.13). Catalysed by 5-methyltetrahydrofolate--homocysteine methyltransferase: NIES73_09170.
* 2-(2'-Methylthio)ethylmalic acid <=> 3-(2'-Methylthio)ethylmalic acid (R08620, EC 4.2.1.170). Catalysed by 3-isopropylmalate/(R)-2-methylmalate dehydratase large subunit: NIES73_11190.
* 2-Phospho-D-glycerate <=> Phosphoenolpyruvate. 2-Phospho-D-glycerate <=> Phosphoenolpyruvate + H2O (R00658, EC 4.2.1.11). Catalysed by enolase 1/2/3: NIES73_09040.
* 2-Phospho-D-glycerate <=> 3-Phospho-D-glycerate (R01518, EC 5.4.2.12). Catalysed by 2,3-bisphosphoglycerate-independent phosphoglycerate mutase: NIES73_30300.
* Ammonia <=> L-Glutamine. L-Glutamine + H2O <=> L-Glutamate + Ammonia (R00256, EC 3.5.1.2, 6.3.5.5). Catalysed by glutaminase: NIES73_03360, NIES73_41030; carbamoyl-phosphate synthase large subunit: NIES73_29820; carbamoyl-phosphate synthase small subunit: NIES73_08280; phosphoribosylformylglycinamidine synthase subunit PurQ / glutaminase: NIES73_42860.
* L-Proline <=> (S)-1-Pyrroline-5-carboxylate. L-Proline + NAD+ <=> (S)-1-Pyrroline-5-carboxylate + NADH + H+ (R01248, EC 1.5.1.2). Catalysed by pyrroline-5-carboxylate reductase: NIES73_04260.
* L-Proline <=> (S)-1-Pyrroline-5-carboxylate. L-Proline + NADP+ <=> (S)-1-Pyrroline-5-carboxylate + NADPH + H+ (R01251, EC 1.5.1.2). Catalysed by pyrroline-5-carboxylate reductase: NIES73_04260.
* L-Proline <=> (S)-1-Pyrroline-5-carboxylate. L-Proline + Quinone <=> (S)-1-Pyrroline-5-carboxylate + Hydroquinone (R01253, EC 1.5.5.2). Catalysed by RHH-type transcriptional regulator, proline utilization regulon repressor / proline dehydrogenase / delta 1-pyrroline-5-carboxylate dehydrogenase: NIES73_43060.
* ATP + Glycerol <=> ADP + sn-Glycerol 3-phosphate (R00847, EC 2.7.1.30). Catalysed by glycerol kinase: glpK_1 (NIES73_49780).
* Links 1-Acylglycerol and Glycerol. 1-Acylglycerol + H2O <=> Glycerol + Fatty acid (R01351, EC 3.1.1.23). Catalysed by acylglycerol lipase: NIES73_07160.
* Links D-Glyceraldehyde and D-Glycerate. D-Glyceraldehyde + NAD+ + H2O <=> D-Glycerate + NADH + H+ (R01752, EC 1.2.1.3). Catalysed by aldehyde dehydrogenase (NAD+): NIES73_13440, NIES73_28930.
* Links Triacylglycerol and 1,2-Diacyl-sn-glycerol. Triacylglycerol + H2O <=> 1,2-Diacyl-sn-glycerol + Fatty acid (R02250, EC 3.1.1.3). Catalysed by triacylglycerol lipase: NIES73_37690.
* Phosphatidate <=> CDP-diacylglycerol. CTP + Phosphatidate <=> Diphosphate + CDP-diacylglycerol (R01799, EC 2.7.7.41). Catalysed by phosphatidate cytidylyltransferase: NIES73_12300.
* Phosphatidate <=> 1-Acyl-sn-glycerol 3-phosphate. Phosphatidate + CoA <=> 1-Acyl-sn-glycerol 3-phosphate + Acyl-CoA (R02241, EC 2.3.1.51). Catalysed by 1-acyl-sn-glycerol-3-phosphate acyltransferase: NIES73_11520.
* 1,2-Diacyl-sn-glycerol <=> Phosphatidate. ATP + 1,2-Diacyl-sn-glycerol <=> ADP + Phosphatidate (R02240, EC 2.7.1.107). Catalysed by diacylglycerol kinase (ATP): NIES73_37930.
* Links Triacylglycerol and 1,2-Diacyl-sn-glycerol. Triacylglycerol + CoA <=> 1,2-Diacyl-sn-glycerol + Acyl-CoA (R02251, EC 2.3.1.20). Catalysed by diacylglycerol/phytol O-acyltransferase: NIES73_40500.
* ADP <=> ATP. ATP + NDP <=> ADP + Nucleoside triphosphate (R00331, EC 2.7.4.6). Catalysed by nucleoside-diphosphate kinase: NIES73_04890.
* L-Glutamate 5-semialdehyde <=> L-Glutamyl 5-phosphate. L-Glutamate 5-semialdehyde + Orthophosphate + NADP+ <=> L-Glutamyl 5-phosphate + NADPH + H+ (R03313, EC 1.2.1.41). Catalysed by glutamate-5-semialdehyde dehydrogenase: NIES73_13450, NIES73_23310.
* N-Acetyl-L-glutamate 5-semialdehyde <=> N-Acetyl-L-glutamate 5-phosphate. N-Acetyl-L-glutamate 5-semialdehyde + Orthophosphate + NADP+ <=> N-Acetyl-L-glutamate 5-phosphate + NADPH + H+ (R03443, EC 1.2.1.38). Catalysed by N-acetyl-gamma-glutamyl-phosphate reductase: NIES73_09050.
* N-Methylputrescine <=> 1-Methylpyrrolinium. N-Methylputrescine + Oxygen + H+ <=> 1-Methylpyrrolinium + Hydrogen peroxide + Ammonia (R04027, EC 1.4.3.21). Catalysed by primary-amine oxidase: tynA.
* L-Ornithine <=> L-Proline. L-Ornithine <=> L-Proline + Ammonia (R00671, EC 4.3.1.12). Catalysed by arginine dihydrolase / ornithine cyclodeaminase: NIES73_02940.
* sn-Glycerol 3-phosphate <=> Glycerone phosphate. sn-Glycerol 3-phosphate + NAD+ <=> Glycerone phosphate + NADH + H+ (R00842, EC 1.1.1.94). Catalysed by glycerol-3-phosphate dehydrogenase (NAD(P)+): NIES73_44410.
* sn-Glycerol 3-phosphate <=> Glycerone phosphate. sn-Glycerol 3-phosphate + NADP+ <=> Glycerone phosphate + NADPH + H+ (R00844, EC 1.1.1.94). Catalysed by glycerol-3-phosphate dehydrogenase (NAD(P)+): NIES73_44410.
* sn-Glycerol 3-phosphate <=> 1-Acyl-sn-glycerol 3-phosphate. Acyl phosphate + sn-Glycerol 3-phosphate <=> 1-Acyl-sn-glycerol 3-phosphate + Orthophosphate (R12241, EC 2.3.1.275). Catalysed by acyl phosphate:glycerol-3-phosphate acyltransferase: NIES73_18040.
* D-Ribulose 5-phosphate <=> D-Xylulose 5-phosphate (R01529, EC 5.1.3.1). Catalysed by ribulose-phosphate 3-epimerase: NIES73_00840.
* D-Fructose 6-phosphate <=> D-Fructose 1,6-bisphosphate. ATP + D-Fructose 6-phosphate <=> ADP + D-Fructose 1,6-bisphosphate (R00756, EC 2.7.1.11). Catalysed by ATP-dependent phosphofructokinase / diphosphate-dependent phosphofructokinase: NIES73_25490.
* D-Fructose 1,6-bisphosphate <=> Glycerone phosphate + D-Glyceraldehyde 3-phosphate (R01068, EC 4.1.2.13). Catalysed by fructose-bisphosphate aldolase, class II: NIES73_16570; fructose-bisphosphate aldolase, class I: NIES73_13090.
* D-Glyceraldehyde 3-phosphate <=> Glycerone phosphate (R01015, EC 5.3.1.1). Catalysed by triosephosphate isomerase (TIM): NIES73_12380.
* D-Glyceraldehyde 3-phosphate <=> 3-Phospho-D-glyceroyl phosphate. D-Glyceraldehyde 3-phosphate + Orthophosphate + NAD+ <=> 3-Phospho-D-glyceroyl phosphate + NADH + H+ (R01061, EC 1.2.1.12, 1.2.1.59). Catalysed by glyceraldehyde 3-phosphate dehydrogenase (phosphorylating): NIES73_42210; glyceraldehyde-3-phosphate dehydrogenase (NAD(P)+) (phosphorylating): NIES73_24000.
* D-Glyceraldehyde 3-phosphate <=> 3-Phospho-D-glyceroyl phosphate. D-Glyceraldehyde 3-phosphate + Orthophosphate + NADP+ <=> 3-Phospho-D-glyceroyl phosphate + NADPH + H+ (R01063, EC 1.2.1.59). Catalysed by glyceraldehyde-3-phosphate dehydrogenase (NAD(P)+) (phosphorylating): NIES73_24000.
* D-Glyceraldehyde 3-phosphate + D-Fructose 6-phosphate <=> D-Erythrose 4-phosphate + D-Xylulose 5-phosphate. D-Fructose 6-phosphate + D-Glyceraldehyde 3-phosphate <=> D-Erythrose 4-phosphate + D-Xylulose 5-phosphate (R01067, EC 2.2.1.1). Catalysed by transketolase: NIES73_38730.
* D-Glyceraldehyde 3-phosphate + Sedoheptulose 7-phosphate <=> D-Xylulose 5-phosphate + D-Ribose 5-phosphate. Sedoheptulose 7-phosphate + D-Glyceraldehyde 3-phosphate <=> D-Ribose 5-phosphate + D-Xylulose 5-phosphate (R01641, EC 2.2.1.1). Catalysed by transketolase: NIES73_38730.
* D-Ribose 5-phosphate <=> 5-Phospho-alpha-D-ribose 1-diphosphate. ATP + D-Ribose 5-phosphate <=> AMP + 5-Phospho-alpha-D-ribose 1-diphosphate (R01049, EC 2.7.6.1). Catalysed by ribose-phosphate pyrophosphokinase: NIES73_26420.
* D-Ribose 5-phosphate <=> D-Ribulose 5-phosphate (R01056, EC 5.3.1.6). Catalysed by ribose 5-phosphate isomerase A: NIES73_26110.
* D-Glyceraldehyde 3-phosphate + Sedoheptulose 7-phosphate <=> D-Erythrose 4-phosphate + D-Fructose 6-phosphate. Sedoheptulose 7-phosphate + D-Glyceraldehyde 3-phosphate <=> D-Erythrose 4-phosphate + D-Fructose 6-phosphate (R08575, EC 2.2.1.2). Catalysed by transaldolase: NIES73_07600, NIES73_42230.
* D-Fructose 6-phosphate <=> D-Fructose 1,6-bisphosphate. D-Fructose 1,6-bisphosphate + H2O <=> D-Fructose 6-phosphate + Orthophosphate (R00762, EC 3.1.3.11). Catalysed by fructose-1,6-bisphosphatase I: NIES73_07590; fructose-1,6-bisphosphatase II / sedoheptulose-1,7-bisphosphatase: NIES73_43010.
* D-Fructose 6-phosphate <=> D-Fructose 1,6-bisphosphate. Diphosphate + D-Fructose 6-phosphate <=> Orthophosphate + D-Fructose 1,6-bisphosphate (R00764, EC 2.7.1.90). Catalysed by ATP-dependent phosphofructokinase / diphosphate-dependent phosphofructokinase: NIES73_25490.
* 2-Oxoadipate <=> Glutaryl-CoA. 2-Oxoadipate + CoA + NAD+ <=> Glutaryl-CoA + CO2 + NADH + H+ (R01933, EC 1.2.1.-). Catalysed by dihydrolipoyl dehydrogenase: NIES73_09830.
* Indole <=> L-Tryptophan. L-Serine + Indole <=> L-Tryptophan + H2O (R00674, EC 4.2.1.20). Catalysed by tryptophan synthase alpha chain: NIES73_28490; tryptophan synthase beta chain: NIES73_14070.
* S-Adenosyl-L-methionine <=> S-Adenosylmethioninamine. S-Adenosyl-L-methionine + H+ <=> S-Adenosylmethioninamine + CO2 (R00178, EC 4.1.1.50). Catalysed by S-adenosylmethionine decarboxylase: NIES73_15770.
* L-Arginine <=> Agmatine. L-Arginine <=> Agmatine + CO2 (R00566, EC 4.1.1.19). Catalysed by arginine decarboxylase: NIES73_04880.
* Agmatine <=> Putrescine. Agmatine + H2O <=> Putrescine + Urea (R01157, EC 3.5.3.11). Catalysed by agmatinase: NIES73_27230.
* Isocitrate <=> Oxalosuccinate. Isocitrate + NADP+ <=> Oxalosuccinate + NADPH + H+ (R01899, EC 1.1.1.42). Catalysed by isocitrate dehydrogenase: icd (NIES73_41700).
* Oxalosuccinate <=> 2-Oxoglutarate. Oxalosuccinate <=> 2-Oxoglutarate + CO2 (R00268, EC 1.1.1.42). Catalysed by isocitrate dehydrogenase: icd.
* alpha-D-Glucose 6-phosphate <=> beta-D-Glucose 6-phosphate (R02739, EC 5.3.1.9). Catalysed by glucose-6-phosphate isomerase: NIES73_35770.
* beta-D-Glucose 6-phosphate <=> D-Glucono-1,5-lactone 6-phosphate. beta-D-Glucose 6-phosphate + NADP+ <=> D-Glucono-1,5-lactone 6-phosphate + NADPH + H+ (R02736, EC 1.1.1.363, 1.1.1.49). Catalysed by glucose-6-phosphate 1-dehydrogenase: NIES73_07610.
* D-Glucono-1,5-lactone 6-phosphate <=> 6-Phospho-D-gluconate. D-Glucono-1,5-lactone 6-phosphate + H2O <=> 6-Phospho-D-gluconate (R02035, EC 3.1.1.31). Catalysed by 6-phosphogluconolactonase: NIES73_43670.
* 6-Phospho-D-gluconate <=> D-Ribulose 5-phosphate. 6-Phospho-D-gluconate + NADP+ <=> D-Ribulose 5-phosphate + CO2 + NADPH + H+ (R01528, EC 1.1.1.44). Catalysed by 6-phosphogluconate dehydrogenase: NIES73_19770.
* 6-Phospho-D-gluconate <=> D-Ribulose 5-phosphate. 6-Phospho-D-gluconate + NAD+ <=> D-Ribulose 5-phosphate + CO2 + NADH + H+ (R10221, EC 1.1.1.343). Catalysed by 6-phosphogluconate dehydrogenase: NIES73_19770.
* beta-D-Glucose 6-phosphate <=> D-Glucono-1,5-lactone 6-phosphate. beta-D-Glucose 6-phosphate + NAD+ <=> D-Glucono-1,5-lactone 6-phosphate + NADH + H+ (R10907, EC 1.1.1.363). Catalysed by glucose-6-phosphate 1-dehydrogenase: NIES73_07610.
* alpha-D-Glucose 6-phosphate <=> beta-D-Fructose 6-phosphate (R02740, EC 5.3.1.9). Catalysed by glucose-6-phosphate isomerase: NIES73_35770.
* alpha-D-Glucose 6-phosphate <=> D-Fructose 6-phosphate (R13199, EC 5.3.1.9). Catalysed by glucose-6-phosphate isomerase: NIES73_35770.
* D-Glucose 6-phosphate <=> D-Glucose. ATP + D-Glucose <=> ADP + D-Glucose 6-phosphate (R00299, EC 2.7.1.2). Catalysed by glucokinase: NIES73_46770; glucokinase: NIES73_02870, NIES73_10350.
* D-Glucose <=> D-Glucono-1,5-lactone. D-Glucose + Ubiquinone <=> D-Glucono-1,5-lactone + Ubiquinol (R06620, EC 1.1.5.2). Catalysed by quinoprotein glucose dehydrogenase: NIES73_49620.
* D-Glucose 6-phosphate <=> D-Fructose 6-phosphate (R00771, EC 5.3.1.9). Catalysed by glucose-6-phosphate isomerase: NIES73_35770.
* 1D-myo-Inositol 3-phosphate <=> myo-Inositol. 1D-myo-Inositol 3-phosphate + H2O <=> myo-Inositol + Orthophosphate (R01187, EC 3.1.3.25). Catalysed by myo-inositol-1(or 4)-monophosphatase: NIES73_09780, NIES73_18360.
* Starch <=> D-Glucose 1-phosphate. Starch + Orthophosphate <=> Amylose + D-Glucose 1-phosphate (R02111, EC 2.4.1.1). Catalysed by glycogen phosphorylase: NIES73_12460; 4-alpha-glucanotransferase: NIES73_12340.
* Starch <=> Maltose + Dextrin. Starch <=> Dextrin + Maltose (R02112, EC 3.2.1.133). Catalysed by cyclomaltodextrinase / maltogenic alpha-amylase / neopullulanase: NIES73_44210.
* Maltodextrin <=> Maltose. Maltodextrin + H2O <=> Maltose (R11262, EC 3.2.1.133). Catalysed by cyclomaltodextrinase / maltogenic alpha-amylase / neopullulanase: NIES73_44210.
* L-Homoserine <=> O-Succinyl-L-homoserine. Succinyl-CoA + L-Homoserine <=> CoA + O-Succinyl-L-homoserine (R01777, EC 2.3.1.46). Catalysed by homoserine O-acetyltransferase/O-succinyltransferase: NIES73_48200.
* Succinate <=> Succinyl-CoA. ATP + Succinate + CoA <=> ADP + Orthophosphate + Succinyl-CoA (R00405, EC 6.2.1.5). Catalysed by succinyl-CoA synthetase alpha subunit: NIES73_16890; succinyl-CoA synthetase beta subunit: NIES73_16880.
* Succinate <=> Fumarate. Quinone + Succinate <=> Hydroquinone + Fumarate (R02164, EC 1.3.5.1). Catalysed by succinate dehydrogenase flavoprotein subunit: NIES73_47770; succinate dehydrogenase iron-sulfur subunit: NIES73_20500.
* L-Threonine <=> 2-Oxobutanoate. L-Threonine <=> 2-Oxobutanoate + Ammonia (R00996, EC 4.3.1.19). Catalysed by threonine dehydratase: NIES73_27190.
* gamma-Carotene <=> Chlorobactene. gamma-Carotene + 2 Acceptor <=> Chlorobactene + 2 Reduced acceptor (R07541, EC 1.3.99.39). Catalysed by carotenoid phi-ring synthase / carotenoid chi-ring synthase: NIES73_37880.
* Geranyl diphosphate <=> all-trans-Nonaprenyl diphosphate. Geranyl diphosphate + 7 Isopentenyl diphosphate <=> all-trans-Nonaprenyl diphosphate + 7 Diphosphate (R09250, EC 2.5.1.84). Catalysed by all-trans-nonaprenyl-diphosphate synthase: NIES73_06040.
* Zeaxanthin <=> Zeaxanthin diglucoside. Zeaxanthin + 2 UDP-glucose <=> Zeaxanthin diglucoside + 2 UDP (R07574, EC 2.4.1.276). Catalysed by zeaxanthin glucosyltransferase: NIES73_17830.
* Penicillin <=> Penicilloic acid. Penicillin + H2O <=> Penicilloic acid (R06363, EC 3.5.2.6). Catalysed by beta-lactamase class A: NIES73_07390.
* Fe-coproporphyrin III <=> Coproporphyrin III. Fe-coproporphyrin III + 2 H+ <=> Coproporphyrin III + Fe2+ (R11329, EC 4.99.1.9). Catalysed by protoporphyrin/coproporphyrin ferrochelatase: NIES73_08500, NIES73_22930.
* Aminofructose 6-phosphate <=> Iminoerythrose 4-phosphate. Aminofructose 6-phosphate + D-Ribose 5-phosphate <=> Iminoerythrose 4-phosphate + Sedoheptulose 7-phosphate (R06590, EC 2.2.1.1). Catalysed by transketolase: NIES73_38730.
* Cadaverine <=> 5-Aminopentanal. Cadaverine + H2O + Oxygen <=> 5-Aminopentanal + Ammonia + Hydrogen peroxide (R06740, EC 1.4.3.21). Catalysed by primary-amine oxidase: tynA.
* AMP <=> ADP. ATP + AMP <=> 2 ADP (R00127, EC 2.7.4.3). Catalysed by adenylate kinase: NIES73_30580, adk (NIES73_33220), NIES73_43640.
* IMP <=> 1-(5'-Phosphoribosyl)-5-formamido-4-imidazolecarboxamide. IMP + H2O <=> 1-(5'-Phosphoribosyl)-5-formamido-4-imidazolecarboxamide (R01127, EC 3.5.4.10). Catalysed by phosphoribosylaminoimidazolecarboxamide formyltransferase / IMP cyclohydrolase: NIES73_41810.
* IMP <=> Xanthosine 5'-phosphate. IMP + NAD+ + H2O <=> Xanthosine 5'-phosphate + NADH + H+ (R01130, EC 1.1.1.205). Catalysed by IMP dehydrogenase: NIES73_11370.
* Xanthosine 5'-phosphate <=> Xanthosine. Xanthosine 5'-phosphate + H2O <=> Xanthosine + Orthophosphate (R02719, EC 3.1.3.5). Catalysed by 5'/3'-nucleotidase: NIES73_26930, NIES73_44890.
* L-Asparagine <=> L-Aspartate. L-Asparagine + H2O <=> L-Aspartate + Ammonia (R00485, EC 3.5.1.1). Catalysed by L-asparaginase: NIES73_25580; L-asparaginase / beta-aspartyl-peptidase: NIES73_45010.
* Sulfate <=> Adenylyl sulfate. ATP + Sulfate <=> Diphosphate + Adenylyl sulfate (R00529, EC 2.7.7.4). Catalysed by sulfate adenylyltransferase: NIES73_32350.
* L-Asparagine <=> L-Aspartate. ATP + L-Aspartate + L-Glutamine + H2O <=> AMP + Diphosphate + L-Asparagine + L-Glutamate (R00578, EC 6.3.5.4). Catalysed by asparagine synthase (glutamine-hydrolysing): NIES73_01450, NIES73_01480.
* Ethanol <=> Acetaldehyde. Ethanol + NAD+ <=> Acetaldehyde + NADH + H+ (R00754, EC 1.1.1.1). Catalysed by S-(hydroxymethyl)glutathione dehydrogenase / alcohol dehydrogenase: NIES73_07360.
* 5-Phosphoribosylamine <=> 5-Phospho-alpha-D-ribose 1-diphosphate. 5-Phosphoribosylamine + Diphosphate + L-Glutamate <=> L-Glutamine + 5-Phospho-alpha-D-ribose 1-diphosphate + H2O (R01072, EC 2.4.2.14). Catalysed by amidophosphoribosyltransferase: NIES73_16040.
* beta-D-Glucose <=> beta-D-Glucose 6-phosphate. ATP + beta-D-Glucose <=> ADP + beta-D-Glucose 6-phosphate (R01600, EC 2.7.1.2). Catalysed by glucokinase: NIES73_46770; glucokinase: NIES73_02870, NIES73_10350.
* alpha-D-Glucose <=> alpha-D-Glucose 6-phosphate. ATP + alpha-D-Glucose <=> ADP + alpha-D-Glucose 6-phosphate (R01786, EC 2.7.1.2). Catalysed by glucokinase: NIES73_46770; glucokinase: NIES73_02870, NIES73_10350.
* N-Acetylornithine <=> N-Acetyl-L-glutamate 5-semialdehyde. N-Acetylornithine + 2-Oxoglutarate <=> N-Acetyl-L-glutamate 5-semialdehyde + L-Glutamate (R02283, EC 2.6.1.11). Catalysed by acetylornithine/N-succinyldiaminopimelate aminotransferase: NIES73_38360.
* Bilirubin <=> Biliverdin. Bilirubin + NAD+ <=> Biliverdin + NADH + H+ (R02391, EC 1.3.1.24). Catalysed by biliverdin reductase: NIES73_27650.
* Bilirubin <=> Biliverdin. Bilirubin + NADP+ <=> Biliverdin + NADPH + H+ (R02393, EC 1.3.1.24). Catalysed by biliverdin reductase: NIES73_27650.
* 5-Phosphoribosylamine <=> 5'-Phosphoribosylglycinamide. ATP + 5-Phosphoribosylamine + Glycine <=> ADP + Orthophosphate + 5'-Phosphoribosylglycinamide (R04144, EC 6.3.4.13). Catalysed by phosphoribosylamine---glycine ligase: NIES73_16450.
* 5'-Phosphoribosylglycinamide <=> 5'-Phosphoribosyl-N-formylglycinamide. 10-Formyltetrahydrofolate + 5'-Phosphoribosylglycinamide <=> Tetrahydrofolate + 5'-Phosphoribosyl-N-formylglycinamide (R04325, EC 2.1.2.2). Catalysed by phosphoribosylglycinamide formyltransferase 1: NIES73_40710.
* 5'-Phosphoribosyl-N-formylglycinamide <=> 2-(Formamido)-N1-(5'-phosphoribosyl)acetamidine. ATP + 5'-Phosphoribosyl-N-formylglycinamide + L-Glutamine + H2O <=> ADP + Orthophosphate + 2-(Formamido)-N1-(5'-phosphoribosyl)acetamidine + L-Glutamate (R04463, EC 6.3.5.3). Catalysed by phosphoribosylformylglycinamidine synthase subunit PurS: NIES73_42870; phosphoribosylformylglycinamidine synthase subunit PurQ / glutaminase: NIES73_42860; phosphoribosylformylglycinamidine synthase subunit PurL: NIES73_16050.
* 2-(Formamido)-N1-(5'-phosphoribosyl)acetamidine <=> Aminoimidazole ribotide. ATP + 2-(Formamido)-N1-(5'-phosphoribosyl)acetamidine <=> ADP + Orthophosphate + Aminoimidazole ribotide (R04208, EC 6.3.3.1). Catalysed by phosphoribosylformylglycinamidine cyclo-ligase: NIES73_43080.
* Aminoimidazole ribotide <=> 5-Carboxyamino-1-(5-phospho-D-ribosyl)imidazole. ATP + Aminoimidazole ribotide + HCO3- <=> ADP + Orthophosphate + 5-Carboxyamino-1-(5-phospho-D-ribosyl)imidazole (R07404, EC 6.3.4.18). Catalysed by 5-(carboxyamino)imidazole ribonucleotide synthase: NIES73_02200.
* 5-Carboxyamino-1-(5-phospho-D-ribosyl)imidazole <=> 1-(5-Phospho-D-ribosyl)-5-amino-4-imidazolecarboxylate (R07405, EC 5.4.99.18). Catalysed by 5-(carboxyamino)imidazole ribonucleotide mutase: NIES73_21520.
* 1-(5-Phospho-D-ribosyl)-5-amino-4-imidazolecarboxylate <=> 1-(5'-Phosphoribosyl)-5-amino-4-(N-succinocarboxamide)-imidazole. ATP + 1-(5-Phospho-D-ribosyl)-5-amino-4-imidazolecarboxylate + L-Aspartate <=> ADP + Orthophosphate + 1-(5'-Phosphoribosyl)-5-amino-4-(N-succinocarboxamide)-imidazole (R04591, EC 6.3.2.6). Catalysed by phosphoribosylaminoimidazole-succinocarboxamide synthase: NIES73_30880.
* 1-(5'-Phosphoribosyl)-5-amino-4-(N-succinocarboxamide)-imidazole <=> 1-(5'-Phosphoribosyl)-5-amino-4-imidazolecarboxamide. 1-(5'-Phosphoribosyl)-5-amino-4-(N-succinocarboxamide)-imidazole <=> Fumarate + 1-(5'-Phosphoribosyl)-5-amino-4-imidazolecarboxamide (R04559, EC 4.3.2.2). Catalysed by adenylosuccinate lyase: NIES73_18950.
* 1-(5'-Phosphoribosyl)-5-amino-4-imidazolecarboxamide <=> 1-(5'-Phosphoribosyl)-5-formamido-4-imidazolecarboxamide. 10-Formyltetrahydrofolate + 1-(5'-Phosphoribosyl)-5-amino-4-imidazolecarboxamide <=> Tetrahydrofolate + 1-(5'-Phosphoribosyl)-5-formamido-4-imidazolecarboxamide (R04560, EC 2.1.2.3). Catalysed by phosphoribosylaminoimidazolecarboxamide formyltransferase / IMP cyclohydrolase: NIES73_41810.
* 5'-Phosphoribosylglycinamide <=> 5'-Phosphoribosyl-N-formylglycinamide. Formate + ATP + 5'-Phosphoribosylglycinamide <=> ADP + Orthophosphate + 5'-Phosphoribosyl-N-formylglycinamide (R06974, EC 6.3.1.21). Catalysed by phosphoribosylglycinamide formyltransferase 2: NIES73_36000.
* Chlorophyllide <=> Protochlorophyllide. Chlorophyllide + NADP+ <=> Protochlorophyllide + NADPH + H+ (R03845, EC 1.3.1.33). Catalysed by protochlorophyllide reductase: NIES73_35170.
* Chlorophyllide <=> Protochlorophyllide. Chlorophyllide + Oxidized ferredoxin + 2 ADP + 2 Orthophosphate <=> Protochlorophyllide + Reduced ferredoxin + 2 ATP + 2 H2O (R06282, EC 1.3.7.7). Catalysed by light-independent protochlorophyllide reductase subunit L: chlL (NIES73_46180); light-independent protochlorophyllide reductase subunit N: chlN (NIES73_46200); light-independent protochlorophyllide reductase subunit B: NIES73_19040.
* Chlorophyllide <=> Chlorophyll a. Chlorophyllide + Phytyl diphosphate <=> Chlorophyll a + Diphosphate (R06284, EC 2.5.1.62). Catalysed by chlorophyll/bacteriochlorophyll a synthase: NIES73_18410.
* Chlorophyllide b <=> Chlorophyll b. Chlorophyllide b + Phytyl diphosphate <=> Chlorophyll b + Diphosphate (R09067, EC 2.5.1.62). Catalysed by chlorophyll/bacteriochlorophyll a synthase: NIES73_18410.
* Bacteriochlorophyllide a <=> Geranylgeranyl bacteriochlorophyllide a. Geranylgeranyl diphosphate + Bacteriochlorophyllide a <=> Geranylgeranyl bacteriochlorophyllide a + Diphosphate (R11514, EC 2.5.1.133). Catalysed by chlorophyll/bacteriochlorophyll a synthase: NIES73_18410.
* Divinyl chlorophyllide a <=> Divinylprotochlorophyllide. Divinyl chlorophyllide a + NADP+ <=> Divinylprotochlorophyllide + NADPH + H+ (R06286, EC 1.3.1.33). Catalysed by protochlorophyllide reductase: NIES73_35170.
* Diplopterol <=> Squalene. Squalene + H2O <=> Diplopterol (R07323, EC 4.2.1.129). Catalysed by squalene-hopene/tetraprenyl-beta-curcumene cyclase: NIES73_13790.
* Bacteriochlorophyll a <=> Geranylgeranyl bacteriochlorophyllide a. Bacteriochlorophyll a + 3 NADP+ <=> Geranylgeranyl bacteriochlorophyllide a + 3 NADPH + 3 H+ (R11226, EC 1.3.1.111). Catalysed by geranylgeranyl diphosphate/geranylgeranyl-bacteriochlorophyllide a reductase: NIES73_01580.
* UDP-glucose <=> D-Glucose 1-phosphate. UTP + D-Glucose 1-phosphate <=> Diphosphate + UDP-glucose (R00289, EC 2.7.7.9). Catalysed by UTP--glucose-1-phosphate uridylyltransferase: NIES73_49720; UTP---glucose-1-phosphate uridylyltransferase: NIES73_04870.
* D-Fructose <=> D-Fructose 6-phosphate. ATP + D-Fructose <=> ADP + D-Fructose 6-phosphate (R00760, EC 2.7.1.4). Catalysed by fructokinase: NIES73_07820.
* Sucrose 6'-phosphate <=> Sucrose. Sucrose 6'-phosphate + H2O <=> Sucrose + Orthophosphate (R00805, EC 3.1.3.24). Catalysed by sucrose-6-phosphatase: NIES73_26500.
* Sucrose <=> D-Fructose. Sucrose + H2O <=> D-Fructose + D-Glucose (R00801, EC 3.2.1.26). Catalysed by beta-fructofuranosidase: NIES73_05240.
* Sucrose <=> UDP-glucose. UDP-glucose + D-Fructose <=> UDP + Sucrose (R00806, EC 2.4.1.13). Catalysed by sucrose synthase: NIES73_25540.
* Links UDP-glucose and UDP-6-sulfoquinovose. UDP-glucose + Sulfite <=> UDP-6-sulfoquinovose + H2O (R05775, EC 3.13.1.1). Catalysed by UDP-sulfoquinovose synthase: NIES73_30910.
* Prephytoene diphosphate <=> all-trans-Phytoene + Diphosphate (R07270, EC 2.5.1.32). Catalysed by 15-cis-phytoene synthase: NIES73_47620.
* Enzyme N6-(dihydrolipoyl)lysine + NAD+ <=> Enzyme N6-(lipoyl)lysine + NADH + H+ (R07618, EC 1.8.1.4). Catalysed by dihydrolipoyl dehydrogenase: NIES73_09830.

[Other genes on the map]
* NIES73_11460: fatty acid\/phospholipid synthesis protein PlsX [K03621; EC 2.3.1.274]

[Modules complete in this genome]
* Lysine biosynthesis, DAP aminotransferase pathway, aspartate => lysine (M00527)
* Cysteine biosynthesis, serine => cysteine (M00021)
* Tryptophan biosynthesis, chorismate => tryptophan (M00023)
* C10-C20 isoprenoid biosynthesis, bacteria (M00364)
* Threonine biosynthesis, aspartate => homoserine => threonine (M00018)
* Heme biosynthesis, plants and bacteria, glutamate => heme (M00121)
* C5 isoprenoid biosynthesis, non-mevalonate pathway (M00096)
* Lycopene biosynthesis, geranylgeranyl-PP => lycopene (M00097)
* Leucine biosynthesis, 2-oxoisovalerate => 2-oxoisocaproate (M00432)
* dTDP-L-Rha biosynthesis, Glc-1P => dTDP-L-Rha (M00793)
* Phylloquinone biosynthesis, chorismate (+ phytyl-PP) => phylloquinol (M00932)
* Ornithine-ammonia cycle (M00978)
* Zeaxanthin biosynthesis, lycopene => beta-carotene => zeaxanthin (M01045)
